Glyoxylate and dicarboxylate metabolism in an organism or community that the file does not name
Subsystem of SRR9274745.asm1 (Gibbons-Lab/2021_microbiome_course_data), a genome-scale metabolic model of an organism or community that the file does not name. It holds 4 reactions and 4 genes.
The model file names no subsystems; reactions are grouped by the subsystem or pathway that their identifiers have in BiGG, VMH, KEGG or MetaCyc, so a group may be only a fragment of its pathway.

- 4 Hydroxy 2 oxoglutarate <=> Glyoxylate + Pyruvate in the cytosol. 2-dehydro-3-deoxy-phosphogluconate aldolase (EC 4.1.3.16, 4.1.3.42), no gene assigned. Rhea 18169, 18170; KEGG R00470; MetaNetX MNXR97219.
- Glyoxylate + H2O + NAD+ => 2 H+ + NADH + Oxalate in the cytosol. Glyoxylate oxidase, encoded by k141_39_17 or k141_66_131. MetaNetX MNXR100304.
- Glyoxylate + L-Serine <=> Glycine + Hydroxypyruvate in the cytosol. Serine-glyoxilate aminotransferase (EC 2.6.1.45), no gene assigned. Rhea 19125, 19126; KEGG R00588; MetaNetX MNXR104361.
- (R)-3-Hydroxybutyryl-CoA <=> Crotonoyl-CoA + H2O in the cytosol. (3R)-3-Hydroxybutanoyl-CoA hydro-lyase (EC 4.2.1.55), encoded by k141_58_131 or k141_58_132. MetaNetX MNXR94890.